Methionine and cysteine metabolism in Streptococcus mutans NMT4863
Subsystem of AGORA2 Streptococcus mutans NMT4863, a genome-scale metabolic model of Streptococcus mutans NMT4863, version 2.01. It holds 25 reactions and 31 genes.

1. O-Acetyl-L-homoserine acetate-lyase, EC 2.5.1.49
   O-Acetyl-L-homoserine + Reduced thioredoxin + thiosulfate(2-) ⇌ Acetate + H+ + L-homocysteine + Sulfite + Oxidized thioredoxin  (cytosol)
   Genes: WP_002264474.1 or SMU57_RS09010
   MetaNetX MNXR93985

2. cysteine synthase (Thiosulfate), EC 2.5.1.47
   O-Acetyl-L-serine + Reduced thioredoxin + thiosulfate(2-) ⇌ Acetate + L-cysteine + H+ + Sulfite + Oxidized thioredoxin  (cytosol)
   Genes: SMU57_RS07725
   MetaNetX MNXR82091

3. Cysteine Desulfhydrase, EC 4.4.1.1
   L-cysteine + H2O → Hydrogen sulfide + Ammonium + Pyruvate  (cytosol)
   Genes: SMU57_RS08055 or WP_032505897.1
   MetaNetX MNXR82085

4. O-acetylhomoserine (thiol)-lyase, EC 2.5.1.49
   O-Acetyl-L-homoserine + Hydrogen sulfide → Acetate + H+ + L-homocysteine  (cytosol)
   Genes: 857137.3.39.peg
   MetaNetX MNXR30666

5. Adenosylhomocysteinase, EC 3.3.1.1
   S-Adenosyl-L-homocysteine + H2O ⇌ Adenosine + L-homocysteine  (cytosol)
   Genes: I6L88_RS00675
   MetaNetX MNXR578

6. Cystathionine Beta-Synthase, EC 4.2.1.22
   L-homocysteine + L-serine → L-cystathionine + H2O  (cytosol)
   Genes: 857137.3.299_5.peg
   Rhea 10115; KEGG R01290; MetaNetX MNXR97019

7. cystathionine b-lyase, EC 4.4.1.8
   L-cystathionine + H2O → L-homocysteine + Ammonium + Pyruvate  (cytosol)
   Genes: 857137.3.234_18.peg
   MetaNetX MNXR93712

8. homocysteine S-methyltransferase, EC 2.1.1.10
   S-Adenosyl-L-methionine + L-homocysteine → S-Adenosyl-L-homocysteine + H+ + L-methionine  (cytosol)
   Genes: 857137.3.667.peg
   MetaNetX MNXR2929

9. Methyltransferase, EC 2.1.1.-
   5 Methyltetrahydropteroyltri L glutamate + S-Adenosyl-L-homocysteine + H+ ⇌ S-Adenosyl-L-methionine + Tetrahydropteroyltri L glutamate  (cytosol)
   Genes: WP_002282023.1 or SMU57_RS05575 or SMU57_RS08110 or WP_002267760.1
   MetaNetX MNXR29256

10. S-adenosyl-L-methionine:S-adenosyl-L-methionine 3-amino-3-carboxypropyltransferase
   3 S-Adenosyl-L-methionine ⇌ 3 5-Methylthioadenosine + 4 H+ + Nicotianamine  (cytosol)
   Genes: SMU57_RS07725

11. S-adenosylhomocysteine nucleosidase reversible, EC 3.2.2.9
   S-Adenosyl-L-homocysteine + H2O ⇌ Adenine + S-Ribosyl-L-homocysteine  (cytosol)
   Genes: SMU57_RS03830 and SMU57_RS03830
   MetaNetX MNXR579

12. S-ribosylhomocysteine cleavage enzyme, EC 4.4.1.21
   S-Ribosyl-L-homocysteine → 4,5-dihydroxy-2,3-pentanedione + L-homocysteine  (cytosol)
   Genes: SMU57_RS07820
   MetaNetX MNXR4623

13. Homocysteine Methyltransferase, EC 2.1.1.10
   L-homocysteine + S-Methyl-L-methionine → H+ + 2 L-methionine  (cytosol)
   Genes: SMU57_RS05915 or WP_002281995.1
   MetaNetX MNXR2930

14. Methionine Adenosyltransferase, EC 2.5.1.6
   ATP + H2O + L-methionine → S-Adenosyl-L-methionine + phosphate + Diphosphate  (cytosol)
   Genes: SMU57_RS01000
   Rhea 21083; KEGG R00177; MetaNetX MNXR101407

15. L-methionine-S-oxide reductase, reversible, EC 1.8.4.13, 1.8.4.14
   L-Methionine Sulfoxide + Reduced thioredoxin ⇌ H2O + L-methionine + Oxidized thioredoxin  (cytosol)
   Genes: SMU57_RS07165
   MetaNetX MNXR83306

16. 5 methyltetrahydropteroyltriglutamate homocysteine S methyltransferase, EC 2.1.1.14
   5 Methyltetrahydropteroyltri L glutamate + L-homocysteine → L-methionine + Tetrahydropteroyltri L glutamate  (cytosol)
   Genes: 857137.3.733_18.peg
   MetaNetX MNXR7613

17. 3-sulfolactate bisulfite-lyase
   3-Sulfolactate ⇌ H+ + Pyruvate + Sulfite  (cytosol)
   Genes: WP_002275313.1 or SMU57_RS07085

18. O-succinylhomoserine lyase reversible, EC 4.2.99.9
   L-cysteine + O-Succinyl-L-homoserine ⇌ L-cystathionine + H+ + Succinate  (cytosol)
   Genes: WP_002265957.1 or SMU57_RS02260
   MetaNetX MNXR15065

19. cysteine synthase, EC 2.5.1.47
   O-Acetyl-L-serine + Hydrogen sulfide → Acetate + L-cysteine + H+  (cytosol)
   Genes: 857137.3.299_5.peg
   MetaNetX MNXR30965

20. O-Acetyl-L-homoserine succinate-lyase (adding cysteine), EC 2.5.1.48
   O-Acetyl-L-homoserine + L-cysteine → Acetate + L-cystathionine + H+  (cytosol)
   Genes: 857137.3.1419.peg
   MetaNetX MNXR79604

21. O-succinylhomoserine lyase (H2S), irreversible, EC 4.2.99.9
   Hydrogen sulfide + O-Succinyl-L-homoserine → H+ + L-homocysteine + Succinate  (cytosol)
   Genes: SMU57_RS09010
   MetaNetX MNXR32404

22. homoserine O-succinyltransferase, EC 2.3.1.46
   L-homoserine + Succinyl-CoA → CoA + O-Succinyl-L-homoserine  (cytosol)
   Genes: 857137.3.242.peg
   MetaNetX MNXR3051

23. O-succinylhomoserine lyase (elimination)
   H2O + O-Succinyl-L-homoserine → 2-Oxobutanoate + H+ + Ammonium + Succinate  (cytosol)
   Genes: SMU57_RS02260 or WP_002265957.1

24. 3-Mercaptolactate:NAD+ Oxidoreductase, EC 1.1.1.27
   3-Mercaptolactate + NAD+ ⇌ H+ + 3-mercaptopyruvate + NADH  (cytosol)
   Genes: I6L88_RS03870 or SMU57_RS08745
   MetaNetX MNXR69411

25. Serine acetyltransferase (EC 2.3.1.30)
   Acetyl-CoA + L-serine → O-Acetyl-L-serine + CoA  (cytosol)
   Genes: 857137.3.1597_3.peg or 857137.3.1767_1.peg
   MetaNetX MNXR4808